L-Ndelta-acetylornithine biosynthesis in Stanieria cyanosphaera
Subsystem of Stanieria-Cyanosphaera (paromita98/RECONSTRUCTION-OF-GENOME-SCALE-METABOLIC-MODEL), a genome-scale metabolic model of Stanieria cyanosphaera. It holds 9 reactions and 4 genes.

1. L-Arginine amidinohydrolase, EC 3.5.3.1
   H2O + L-Arginine -> Urea + Ornithine  (cytosol)

2. L-Ornithine:2-oxo-acid aminotransferase, EC 2.6.1.13
   2-Oxoglutarate + Ornithine <-> L-Glutamate + L-Glutamate5-semialdehyde  (cytosol)

3. ATP:L-glutamate 5-phosphotransferase, EC 2.7.2.11
   ATP + L-Glutamate <-> ADP + L-Glutamyl 5-phosphate  (cytosol)
   Genes: NC_019748_1_3544501_3545604

4. L-glutamate-5-semialdehyde:NADP+ 5-oxidoreductase (phosphorylating), EC 1.2.1.41
   H+ + NADPH + L-Glutamyl 5-phosphate -> Phosphate + NADP + L-Glutamate5-semialdehyde  (cytosol)
   Genes: NC_019748_1_1988367_1989584 or NC_019748_1_3974455_3975576

5. L-glutamate 5-semialdehyde dehydratase (spontaneous)
   L-Glutamate5-semialdehyde -> H2O + H+ + 1-Pyrroline-5-carboxylate  (cytosol)

6. L-ornithine:2-oxoglutarate aminotransferase, EC 2.6.1.13
   2-Oxoglutarate + Ornithine -> H2O + H+ + L-Glutamate + 3,4-Dihydro-2H-Pyrrole-2-carboxylate  (cytosol)

7. (S)-4-Amino-5-oxopentanoate:NADP+ 5-oxidoreductase, EC 1.2.1.41
   NADPH + L-Glutamyl 1-phosphate -> Phosphate + NADP + L-Glutamate1-semialdehyde  (cytosol)
   Genes: NC_019748_1_1988367_1989584 or NC_019748_1_3974455_3975576

8. L-erythro-4-Hydroxyglutamate:NAD+ oxidoreductase, EC 1.2.1.88, 1.5.1.12
   2 H+ + NADH + 4-Hydroxy-L-glutamate <-> H2O + NAD + L-4-Hydroxyglutamatesemialdehyde  (cytosol)
   Genes: NC_019748_1_2866264_2867790

9. proline oxidase, EC 1.5.1.2
   L-Proline + Ubiquinone-8 -> H+ + 1-Pyrroline-5-carboxylate + Ubiquinol-8  (cytosol)

Genes: NC_019748_1_3544501_3545604, NC_019748_1_1988367_1989584, NC_019748_1_3974455_3975576, NC_019748_1_2866264_2867790